# Cardiolipin Biosynthesis CL(a-13:0/i-14:0/i-15:0/17:0) (PW591881)

Organism: Bos taurus
Category: Metabolic
Propagated by homology from PW398302

## Summary
Cardiolipin (CL) is an important component of the inner mitochondrial membrane where it constitutes about 20% of the total lipid composition. It is essential for the optimal function of numerous enzymes that are involved in mitochondrial energy metabolism (Wikipedia). Cardiolipin biosynthesis occurs mainly in the mitochondria, but there also exists an alternative synthesis route for CDP-diacylglycerol that takes place in the endoplasmic reticulum. This second route may supplement this pathway. All membrane-localized enzymes are coloured dark green in the image. First, dihydroxyacetone phosphate (or glycerone phosphate) from glycolysis is used by the cytosolic enzyme glycerol-3-phosphate dehydrogenase [NAD(+)] to synthesize sn-glycerol 3-phosphate. Second, the mitochondrial outer membrane enzyme glycerol-3-phosphate acyltransferase esterifies an acyl-group to the sn-1 position of sn-glycerol 3-phosphate to form 1-acyl-sn-glycerol 3-phosphate (lysophosphatidic acid or LPA). Third, the enzyme 1-acyl-sn-glycerol-3-phosphate acyltransferase converts LPA into phosphatidic acid (PA or 1,2-diacyl-sn-glycerol 3-phosphate) by esterifying an acyl-group to the sn-2 position of the glycerol backbone. PA is then transferred to the inner mitochondrial membrane to continue cardiolipin synthesis. Fourth, magnesium-dependent phosphatidate cytidylyltransferase catalyzes the conversion of PA into CDP-diacylglycerol. Fifth, CDP-diacylglycerol--glycerol-3-phosphate 3-phosphatidyltransferase synthesizes phosphatidylglycerophosphate (PGP). Sixth, phosphatidylglycerophosphatase and protein-tyrosine phosphatase dephosphorylates PGP to form phosphatidylglycerol (PG). Last, cardiolipin synthase catalyzes the synthesis of cardiolipin by transferring a phosphatidyl group from a second CDP-diacylglycerol to PG. It requires a divalent metal cation cofactor.

## Reactions among these elements
1. Dihydroxyacetone phosphate + NADH => Glycerol 3-phosphate + NAD; catalyst: Glycerol-3-phosphate dehydrogenase [NAD(+)], cytoplasmic (GPD1)
2. Anteisotridecanoyl-CoA + Glycerol 3-phosphate => Coenzyme A + LysoPA(a-13:0/0:0); catalyst: Glycerol-3-phosphate acyltransferase
3. LysoPA(a-13:0/0:0) + Isotetradecanoyl-CoA => PA(a-13:0/i-14:0) + Coenzyme A; catalyst: 1-Acyl-sn-glycerol-3-phosphate acyltransferase epsilon
4. Cytidine triphosphate + PA(a-13:0/i-14:0) => Pyrophosphate + CDP-DG(a-13:0/i-14:0); catalyst: Phosphatidate cytidylyltransferase 2
5. CDP-DG(a-13:0/i-14:0) + Glycerol 3-phosphate => PGP(a-13:0/i-14:0) + Cytidine monophosphate; catalyst: CDP-diacylglycerol--glycerol-3-phosphate 3-phosphatidyltransferase, mitochondrial

## Proteins
Glycerol-3-phosphate dehydrogenase [NAD(+)], cytoplasmic (GPD1, Q5EA88); Glycerol-3-phosphate dehydrogenase [NAD(+)], cytoplasmic (GPD1, Q2HJE6); Phosphatidate cytidylyltransferase 2 (CDS2, A0JNC1); CDP-diacylglycerol--glycerol-3-phosphate 3-phosphatidyltransferase, mitochondrial (PGS1, Q2KJ28); Glycerol-3-phosphate acyltransferase; 1-Acyl-sn-glycerol-3-phosphate acyltransferase epsilon; Phosphatidylglycerophosphatase and protein-tyrosine phosphatase 1; Cardiolipin synthase

## Genes in the diagram
GPAM, AGPAT4, PTPMT1, CRLS1

## Metabolites
Anteisotridecanoyl-CoA; CDP-DG(a-13:0/i-14:0); Coenzyme A; Cytidine monophosphate; Cytidine triphosphate; Dihydroxyacetone phosphate; Glycerol 3-phosphate; Hydrogen Ion; Isotetradecanoyl-CoA; LysoPA(a-13:0/0:0); NAD; NADH; PA(a-13:0/i-14:0); PG(16:0/16:0); PGP(a-13:0/i-14:0); Phosphate; Pyrophosphate; Water